One subsystem of iCTH754 (maranasgroup/iCTH669), a genome-scale metabolic model of an organism or community that the file does not name: 4 reactions and 6 genes.
The model file names no subsystems; reactions are grouped by the subsystem or pathway that their identifiers have in BiGG, VMH, KEGG or MetaCyc, so a group may be only a fragment of its pathway.

1. LL-diaminopimelate aminotransferase, EC 2.6.1.83
   LL 2 6 Diaminopimelate c + 2 Oxoglutarate c <-> L Glutamate c + H2O_c + H plus c + tetrahydrodipicolinate_c  (cytosol)
   Genes: CLO1313_RS03360_CDS_1

2. Ornithine transacetylase, EC 2.3.1.35
   N Acetylornithine c + L Glutamate c <-> N Acetyl L glutamate c + Ornithine_c  (cytosol)
   Genes: CLO1313_RS10900_CDS_1

3. 3-methylmalate hydratase, EC 4.2.1.35
   Citraconate_c + H2O_c <-> D erythro 3 Methylmalate c  (cytosol)
   Genes: CLO1313_RS14655_CDS_1 or CLO1313_RS14650_CDS_1

4. Citramalate synthase, EC 2.3.1.182
   Acetyl CoA c + H2O_c + Pyruvate_c -> Citramalate_c + CoA_c + H plus c  (cytosol)
   Genes: CLO1313_RS04395_CDS_1 or CLO1313_RS00545_CDS_1

Genes: CLO1313_RS10900_CDS_1, CLO1313_RS14655_CDS_1, CLO1313_RS14650_CDS_1, CLO1313_RS04395_CDS_1, CLO1313_RS00545_CDS_1, CLO1313_RS03360_CDS_1

Subsystem: Amino Acid Metabolism